AGORA2 Aeromonas veronii AMC34: N-glycan degradation
Organism: Aeromonas veronii AMC34
6 reactions and 7 genes.

- CMP-N-acetyl-beta-neuraminate(2-) + alpha-N-acetylneuraminosyl-(2->3)-beta-D-galactosyl-(1->4)-beta-D-glucosylceramide(1-) <=> CMP + GD3 + H+ in the cytosol. CMP-N-acetylneuraminate:alpha-N-acetylneuraminyl-2,3-beta-D-galactoside alpha-2,8-N-acetylneuraminyltransferase, encoded by HMPREF1168_RS08445.
- alpha-N-Acetylneuraminyl-2,3-beta-D-galactosyl-R + CMP-N-acetyl-beta-neuraminate(2-) <=> alpha-N-Acetylneuraminyl-2,8-alpha-N-acetylneuraminyl-2,3-beta-D- galactosyl-R + CMP + H+ in the cytosol. CMP-N-acetylneuraminate:alpha-N-acetylneuraminyl-2,3-beta-D-galactoside alpha-2,8-N-acetylneuraminyltransferase, encoded by HMPREF1168_RS08445.
- N-acetylneuraminate + GT1b <=> GQ1 + H2O in the cytosol. Acylneuraminyl hydrolase, encoded by HMPREF1168_RS12015 or HMPREF1168_RS18740 or HMPREF1168_RS15590.
- N-acetylneuraminate + D-galactosyl-N-acylsphingosine + H+ <=> N-Acetylneuraminyl-Galactosylceramide + H2O in the cytosol. Acylneuraminyl hydrolase, encoded by HMPREF1168_RS15590 or HMPREF1168_RS18740 or HMPREF1168_RS12015.
- ganglioside GM1 + H2O <=> N-Acetyl-D-galactosaminyl-1,4-beta-N-acetylneuraminyl-2,3-alpha-D- galactosyl-1,4-beta-D-glucosylceramide + D-Galactose in the cytosol. D-Galactosyl-N-acetyl-D-galactosaminyl-(N-acetylneuraminyl)-D- galactosyl-D-glucosylceramide galactohydrolase, encoded by HMPREF1168_RS05040.
- D-Galactosyl-1,4-beta-D-glucosyl-R + UDP-D-galactose(2-) <=> D-Galactosyl-1,3-beta-D-galactosyl-1,4-beta-D-glucosyl-R + H+ + UDP in the cytosol. UDP-alpha-D-galactose:D-galactosyl-(1->4)-beta-D-glucosyl-R 3-beta-galactosyltransferase, encoded by HMPREF1168_RS09215 or WP_005343793.1.